# Valine, leucine and isoleucine biosynthesis - Bifidobacterium longum subsp. infantis ATCC 15697 (Tokyo)
KEGG pathway blon00290
Organism: Bifidobacterium longum subsp. infantis ATCC 15697 (Tokyo) (Prokaryotes > Bacteria > Actinomycetota > Bifidobacterium)
Genes are placed on KEGG's reference pathway by orthology. The organism may not use every step.
Class: Metabolism > Amino acid metabolism

[Valine/isoleucine biosynthesis, pyruvate => valine / 2-oxobutanoate => isoleucine (module M00019, complete in this genome)]
(1) Pyruvate => (S)-2-Acetolactate. (S)-2-Acetolactate + CO2 <=> 2 Pyruvate (R00226, EC 2.2.1.6). Catalysed by acetolactate synthase I/II/III large subunit: BLIJ_0406; acetolactate synthase I/III small subunit: BLIJ_0405.
(2) (S)-2-Acetolactate <=> 3-Hydroxy-3-methyl-2-oxobutanoic acid (R05071, EC 1.1.1.86). Catalysed by ketol-acid reductoisomerase: BLIJ_0133, BLIJ_0138.
(3) 3-Hydroxy-3-methyl-2-oxobutanoic acid <=> (R)-2,3-Dihydroxy-3-methylbutanoate. (R)-2,3-Dihydroxy-3-methylbutanoate + NADP+ <=> 3-Hydroxy-3-methyl-2-oxobutanoic acid + NADPH + H+ (R04440, EC 1.1.1.86). Catalysed by ketol-acid reductoisomerase: BLIJ_0133, BLIJ_0138.
Alternative to steps 2-3: (S)-2-Acetolactate => (R)-2,3-Dihydroxy-3-methylbutanoate. (R)-2,3-Dihydroxy-3-methylbutanoate + NADP+ <=> (S)-2-Acetolactate + NADPH + H+ (R04439, EC 1.1.1.86). Catalysed by ketol-acid reductoisomerase: BLIJ_0133, BLIJ_0138.
(4) (R)-2,3-Dihydroxy-3-methylbutanoate => 3-Methyl-2-oxobutanoic acid. (R)-2,3-Dihydroxy-3-methylbutanoate <=> 3-Methyl-2-oxobutanoic acid + H2O (R04441, EC 4.2.1.9). Catalysed by dihydroxy-acid dehydratase: BLIJ_2211.
(5) 3-Methyl-2-oxobutanoic acid => L-Valine. L-Valine + 2-Oxoglutarate <=> 3-Methyl-2-oxobutanoic acid + L-Glutamate (R01214, EC 2.6.1.42). Catalysed by branched-chain amino acid aminotransferase: BLIJ_1629.
(6) New starting compound: 2-Oxobutanoate => (S)-2-Aceto-2-hydroxybutanoate. Pyruvate + 2-Oxobutanoate <=> (S)-2-Aceto-2-hydroxybutanoate + CO2 (R08648, EC 2.2.1.6). Catalysed by acetolactate synthase I/II/III large subunit: BLIJ_0406; acetolactate synthase I/III small subunit: BLIJ_0405.
(7) (S)-2-Aceto-2-hydroxybutanoate <=> (R)-3-Hydroxy-3-methyl-2-oxopentanoate (R05069, EC 1.1.1.86). Catalysed by ketol-acid reductoisomerase: BLIJ_0133, BLIJ_0138.
(8) (R)-3-Hydroxy-3-methyl-2-oxopentanoate <=> (R)-2,3-Dihydroxy-3-methylpentanoate. (R)-2,3-Dihydroxy-3-methylpentanoate + NADP+ <=> (R)-3-Hydroxy-3-methyl-2-oxopentanoate + NADPH + H+ (R05068, EC 1.1.1.86). Catalysed by ketol-acid reductoisomerase: BLIJ_0133, BLIJ_0138.
(9) (R)-2,3-Dihydroxy-3-methylpentanoate => (S)-3-Methyl-2-oxopentanoic acid. (R)-2,3-Dihydroxy-3-methylpentanoate <=> (S)-3-Methyl-2-oxopentanoic acid + H2O (R05070, EC 4.2.1.9). Catalysed by dihydroxy-acid dehydratase: BLIJ_2211.
(10) (S)-3-Methyl-2-oxopentanoic acid => L-Isoleucine. L-Isoleucine + 2-Oxoglutarate <=> (S)-3-Methyl-2-oxopentanoic acid + L-Glutamate (R02199, EC 2.6.1.42). Catalysed by branched-chain amino acid aminotransferase: BLIJ_1629.

[Leucine biosynthesis, 2-oxoisovalerate => 2-oxoisocaproate (module M00432, complete in this genome)]
(1) 3-Methyl-2-oxobutanoic acid + Acetyl-CoA => alpha-Isopropylmalate. alpha-Isopropylmalate + CoA <=> Acetyl-CoA + 3-Methyl-2-oxobutanoic acid + H2O (R01213, EC 2.3.3.13). Catalysed by 2-isopropylmalate synthase: BLIJ_0173.
(2) alpha-Isopropylmalate <=> (2R,3S)-3-Isopropylmalate. alpha-Isopropylmalate <=> 2-Isopropylmaleate + H2O (R03968, EC 4.2.1.33). Catalysed by 3-isopropylmalate/(R)-2-methylmalate dehydratase large subunit: BLIJ_2400; 3-isopropylmalate/(R)-2-methylmalate dehydratase small subunit: BLIJ_2399. Then: (2R,3S)-3-Isopropylmalate <=> 2-Isopropylmaleate + H2O (R04001, EC 4.2.1.33). Catalysed by 3-isopropylmalate/(R)-2-methylmalate dehydratase large subunit: BLIJ_2400; 3-isopropylmalate/(R)-2-methylmalate dehydratase small subunit: BLIJ_2399.
(3) (2R,3S)-3-Isopropylmalate => 4-Methyl-2-oxopentanoate. (2R,3S)-3-Isopropylmalate + NAD+ <=> (2S)-2-Isopropyl-3-oxosuccinate + NADH + H+ (R04426, EC 1.1.1.85). Catalysed by 3-isopropylmalate dehydrogenase: BLIJ_2147. Then: 4-Methyl-2-oxopentanoate + CO2 <=> (2S)-2-Isopropyl-3-oxosuccinate (R01652). Non-enzymatic.

[Isoleucine biosynthesis, pyruvate => 2-oxobutanoate (module M00535, partly present)]
(1) Pyruvate => (R)-2-Methylmalate. Reaction R07399. No gene is listed for this step.
(2) (R)-2-Methylmalate => 2-Methylmaleate. (R)-2-Methylmalate <=> 2-Methylmaleate + H2O (R03896, EC 4.2.1.35). Catalysed by 3-isopropylmalate/(R)-2-methylmalate dehydratase large subunit: BLIJ_2400; 3-isopropylmalate/(R)-2-methylmalate dehydratase small subunit: BLIJ_2399.
(3) 2-Methylmaleate => D-erythro-3-Methylmalate. 2-Methylmaleate + H2O <=> D-erythro-3-Methylmalate (R03898, EC 4.2.1.35). Catalysed by 3-isopropylmalate/(R)-2-methylmalate dehydratase large subunit: BLIJ_2400; 3-isopropylmalate/(R)-2-methylmalate dehydratase small subunit: BLIJ_2399.
(4) D-erythro-3-Methylmalate => 2-Oxobutanoate. 2-Oxobutanoate + CO2 + NADH + H+ <=> D-erythro-3-Methylmalate + NAD+ (R00994, EC 1.1.1.85). Catalysed by 3-isopropylmalate dehydrogenase: BLIJ_2147.

[Further reactions]
L-Threonine => 2-Oxobutanoate. L-Threonine <=> 2-Oxobutanoate + Ammonia (R00996, EC 4.3.1.19). Catalysed by threonine dehydratase: BLIJ_2525.
3-Methyl-2-oxobutanoic acid <=> L-Valine. L-Valine + Pyruvate <=> 3-Methyl-2-oxobutanoic acid + L-Alanine (R01215, EC 2.6.1.66). Catalysed by alanine-synthesizing transaminase: BLIJ_1116.
L-Leucine <=> 4-Methyl-2-oxopentanoate. L-Leucine + 2-Oxoglutarate <=> 4-Methyl-2-oxopentanoate + L-Glutamate (R01090, EC 2.6.1.42). Catalysed by branched-chain amino acid aminotransferase: BLIJ_1629.

[Modules complete in this genome]
Valine/isoleucine biosynthesis, pyruvate => valine / 2-oxobutanoate => isoleucine (M00019)
Isoleucine biosynthesis, threonine => 2-oxobutanoate => isoleucine (M00570)
Leucine biosynthesis, 2-oxoisovalerate => 2-oxoisocaproate (M00432)
